# De Novo Triacylglycerol Biosynthesis TG(16:0/18:1(9Z)/18:1(9Z)) (SMP0065220, PW066230)

Organism: Mus musculus
Category: Metabolite Pathway / Metabolic
Propagated by homology from SMP0015927

## Summary
A triglyceride (TG, triacylglycerol, TAG, or triacylglyceride) is an ester derived from glycerol and three fatty acids. Triglycerides are the main constituents of body fat in humans and other animals, as well as vegetable fat. They are also present in the blood to enable the bidirectional transference of adipose fat and blood glucose from the liver, and are a major component of human skin oils (Wikipedia). De novo biosynthesis of triglycerides is also known as the phosphatidic acid pathway, and it is mainly associated with the liver and adipose tissue. All membrane-localized enzymes are coloured dark green in the image. First, dihydroxyacetone phosphate (or glycerone phosphate) from glycolysis is used by the cytosolic enzyme glycerol-3-phosphate dehydrogenase [NAD(+)] to synthesize sn-glycerol 3-phosphate. Second, the mitochondrial outer membrane enzyme glycerol-3-phosphate acyltransferase esterifies an acyl-group to the sn-1 position of sn-glycerol 3-phosphate to form 1-acyl-sn-glycerol 3-phosphate (lysophosphatidic acid or LPA). The next three steps are localized to the endoplasmic reticulum membrane. The enzyme 1-acyl-sn-glycerol-3-phosphate acyltransferase converts LPA into phosphatidic acid (1,2-diacyl-sn-glycerol 3-phosphate) by esterifying an acyl-group to the sn-2 position of the glycerol backbone. Next, magnesium-dependent phosphatidate phosphatase catalyzes the conversion of phosphatidic acid into diacylglycerol. Last, the enzyme diacylglycerol O-acyltransferase synthesizes triacylglycerol from diacylglycerol and a fatty acyl-CoA.

## Reactions
1. NADH + Dihydroxyacetone phosphate + Hydrogen Ion => NAD + Glycerol 3-phosphate; enzyme: Glycerol-3-phosphate dehydrogenase [NAD(+)], cytoplasmic (Gpd1)
2. Palmityl-CoA + Glycerol 3-phosphate => Coenzyme A + LPA(16:0/0:0); enzyme: Glycerol-3-phosphate acyltransferase 1, mitochondrial (Gpam)
3. Transport: LPA(16:0/0:0) [Mitochondrial Outer Membrane] => LPA(16:0/0:0) [Endoplasmic Reticulum Membrane]
4. Oleoyl-CoA + LPA(16:0/0:0) => Coenzyme A + PA(16:0/18:1(9Z)); enzyme: 1-acyl-sn-glycerol-3-phosphate acyltransferase beta (Agpat2)
5. PA(16:0/18:1(9Z)) + Water => DG(16:0/18:1(9Z)/0:0) + Phosphate; enzyme: Phosphatidate phosphatase LPIN1 (Lpin1)
6. DG(16:0/18:1(9Z)/0:0) + Oleoyl-CoA => Coenzyme A + TG(16:0/18:1(9Z)/18:1(9Z))[iso3]; enzyme: Diacylglycerol O-acyltransferase 1 (Dgat1)

## Linked pathways
Glycolysis via Dihydroxyacetone phosphate

## Proteins
Diacylglycerol O-acyltransferase 1 (Dgat1, Q9Z2A7); Glycerol-3-phosphate acyltransferase 1, mitochondrial (Gpam, Q61586); Phosphatidate phosphatase LPIN1 (Lpin1, Q91ZP3); 1-acyl-sn-glycerol-3-phosphate acyltransferase beta (Agpat2, Q8K3K7); Glycerol-3-phosphate dehydrogenase [NAD(+)], cytoplasmic (Gpd1, P13707)

## Metabolites
Coenzyme A; DG(16:0/18:1(9Z)/0:0); Dihydroxyacetone phosphate; Glycerol 3-phosphate; Hydrogen Ion; LPA(16:0/0:0); NAD; NADH; Oleoyl-CoA; PA(16:0/18:1(9Z)); Palmityl-CoA; Phosphate; TG(16:0/18:1(9Z)/18:1(9Z))[iso3]; Water

## References
PMID 8944226, PMID 3027100, PMID 3755721, PMID 3015943, PMID 11792863, PMID 11138012, PMID 16141072